AGORA2 Escherichia coli p0305293 3: Vitamin B2 metabolism
Organism: Escherichia coli p0305293 3
14 reactions and 13 genes.

1. 3,4-Dihydroxy-2-butanone-4-phosphate synthase (DB4PS), EC 4.1.99.12
   D-ribulose 5-phosphate(2-) -> 3,4-dihydroxy-2-butanone 4-phosphate + Formate + H+  (cytosol)
   Genes: 1116091.3.3735_6.peg
   MetaNetX MNXR26412

2. riboflavin synthase (RBFSa), EC 2.5.1.9
   4-(1-D-Ribitylamino)-5-aminouracil + 3,4-dihydroxy-2-butanone 4-phosphate -> 6,7-Dimethyl-8-(1-D-ribityl)lumazine + 2 H2O + phosphate  (cytosol)
   Genes: 1116091.3.804_8.peg
   MetaNetX MNXR82301

3. riboflavin synthase (RBFSb), EC 2.5.1.9
   2 6,7-Dimethyl-8-(1-D-ribityl)lumazine -> 4-(1-D-Ribitylamino)-5-aminouracil + Riboflavin  (cytosol)
   Genes: 1116091.3.2209_10.peg
   MetaNetX MNXR84099

4. Riboflavin Kinase (RBFK), EC 2.7.1.26
   ATP + Riboflavin -> ADP + FMN + H+  (cytosol)
   Genes: 1116091.3.357_19_17.peg
   KEGG R00549; MetaNetX MNXR103429

5. FMN Adenylyltransferase (FMNAT), EC 2.7.7.2
   ATP + FMN + H+ -> FAD + Diphosphate  (cytosol)
   Genes: 1116091.3.357_19_17.peg
   Rhea 17240; KEGG R00161; MetaNetX MNXR95501

6. FMN reductase (FMNRx), EC 1.5.1.29
   FMN + H+ + NADH -> Reduced FMN + NAD+  (cytosol)
   Genes: ECP03052933_RS07060
   MetaNetX MNXR69003

7. diaminohydroxyphosphoribosylaminopryrimidine deaminase (25drapp) (DHPPDA2), EC 3.5.4.26
   2,5-Diamino-6-(ribosylamino)-4-(3H)-pyrimidinone 5-phosphate + H2O + H+ -> 5-Amino-6-(5-phosphoribosylamino)uracil + Ammonium  (cytosol)
   Genes: 1116091.3.803_2_5.peg

8. 5-amino-6-(5-phosphoribosylamino)uracil reductase (APRAUR), EC 1.1.1.193
   5-Amino-6-(5-phosphoribosylamino)uracil + H+ + NADPH -> 5-Amino-6-(5-phosphoribitylamino)uracil + NADP+  (cytosol)
   Genes: 1116091.3.803_2_5.peg
   MetaNetX MNXR745

9. pyrimidine phosphatase (PMDPHT), EC 3.1.3.-
   5-Amino-6-(5-phosphoribitylamino)uracil + H2O -> 4-(1-D-Ribitylamino)-5-aminouracil + phosphate  (cytosol)
   MetaNetX MNXR4352

10. Ferroxidase (FERO), EC 1.16.3.1
   4 Fe2+ + 4 H+ + O2 -> 4 Fe3+ + 2 H2O  (cytosol)
   Genes: ECP03052933_RS06255
   MetaNetX MNXR2250

11. GTP cyclohydrolase II (GTPCII), EC 3.5.4.25
   GTP + 3 H2O -> 2,5-Diamino-6-hydroxy-4-(5-phosphoribosylamino)-pyrimidine + Formate + 2 H+ + Diphosphate  (cytosol)
   Genes: 1116091.3.1758.peg
   MetaNetX MNXR2835

12. diaminohydroxyphosphoribosylaminopyrimidine deaminase (DHPPDA), EC 3.5.4.26
   2,5-Diamino-6-hydroxy-4-(5-phosphoribosylamino)-pyrimidine + H2O + H+ -> 5-Amino-6-(5-phosphoribosylamino)uracil + Ammonium  (cytosol)
   Genes: ECP03052933_RS04045 and ECP03052933_RS04045
   MetaNetX MNXR82287

13. GTP diphosphokinase (GTPDPK), EC 2.7.6.5
   ATP + GTP -> AMP + Guanosine 3-diphosphate 5-triphosphate + H+  (cytosol)
   Genes: ECP03052933_RS16985 or ECP03052933_RS21675
   MetaNetX MNXR69192

14. 5-Nucleotidase (dTMP) (NTD5_a), EC 3.1.3.35, 3.1.3.5, 3.1.3.89
   H2O + NMN -> phosphate + N-Ribosylnicotinamide  (cytosol)
   Genes: ECP03052933_RS04395 or ECP03052933_RS23900
   MetaNetX MNXR15016